One subsystem of universe_cyanobacteria (cdanielmachado/carveme), a genome-scale metabolic model of an organism or community that the file does not name: 518 reactions (part 3 of 3).
The model file names no subsystems; reactions are grouped by the subsystem or pathway that their identifiers have in BiGG, VMH, KEGG or MetaCyc, so a group may be only a fragment of its pathway.

reaction | equation | compartment | EC | gene rule | PMID
Pantothenate sodium symporter (periplasm) | Sodium [periplasm] + (R)-Pantothenate [periplasm] -> Sodium [cytosol] + (R)-Pantothenate [cytosol] | several | - | - | -
Propanal transport via channel (periplasm) | Propanal [cytosol] <-> Propanal [periplasm] | several | - | - | -
Inorganic diphosphatase (one proton translocation) (periplasm) | H2O [cytosol] + Diphosphate [cytosol] -> H+ [periplasm] + 2 Phosphate [cytosol] | several | 3.6.1.1 | - | -
H+/Propionate symporter (periplasm) | H+ [periplasm] + Propionate (n-C3:0) [periplasm] -> H+ [cytosol] + Propionate (n-C3:0) [cytosol] | several | - | - | -
Na+/Propionate symporter (periplasm) | Sodium [periplasm] + Propionate (n-C3:0) [periplasm] -> Sodium [cytosol] + Propionate (n-C3:0) [cytosol] | several | - | - | -
Propanol transport in via proton symport (periplasm) | H+ [periplasm] + 1-Propanol [periplasm] -> H+ [cytosol] + 1-Propanol [cytosol] | several | - | - | -
3-phenylpropionate transport via proton symport, reversible (periplasm) | H+ [periplasm] + Phenylpropanoate [periplasm] -> H+ [cytosol] + Phenylpropanoate [cytosol] | several | - | - | -
Pyrrolo quinoline quinone transport inner membrane | Reduced pyrroloquinoline-quinone [cytosol] <-> Reduced pyrroloquinoline-quinone [periplasm] | several | - | - | -
Pyrrolo quinoline quinone transport inner membrane | Pyrroloquinoline-quinone [cytosol] <-> Pyrroloquinoline-quinone [periplasm] | several | - | - | -
L-Prolinylglycine (Pro-Gly) transport via ABC system (periplasm) | ATP [cytosol] + H2O [cytosol] + L-Prolinylglycine [periplasm] -> ADP [cytosol] + H+ [cytosol] + Phosphate [cytosol] + L-Prolinylglycine [cytosol] | several | - | - | -
L-proline transport via ABC system (periplasm) | ATP [cytosol] + H2O [cytosol] + L-Proline [periplasm] -> ADP [cytosol] + H+ [cytosol] + Phosphate [cytosol] + L-Proline [cytosol] | several | - | - | -
L-proline reversible transport via proton symport (periplasm) | H+ [periplasm] + L-Proline [periplasm] -> H+ [cytosol] + L-Proline [cytosol] | several | - | - | -
Na+/Proline-L symporter (periplasm) | Sodium [periplasm] + L-Proline [periplasm] -> Sodium [cytosol] + L-Proline [cytosol] | several | - | - | -
Psicoselysine transport via proton symport (periplasm) | H+ [periplasm] + Psicoselysine [periplasm] -> H+ [cytosol] + Psicoselysine [cytosol] | several | - | - | -
Pseudouridine transport via permease | Pseudouridine [periplasm] -> Pseudouridine [cytosol] | several | - | - | -
Putrescine transport via ABC system (periplasm) | ATP [cytosol] + H2O [cytosol] + Putrescine [periplasm] -> ADP [cytosol] + H+ [cytosol] + Phosphate [cytosol] + Putrescine [cytosol] | several | 3.6.3.31 | - | -
Putrescine/ornithine antiporter (periplasm) | Ornithine [cytosol] + Putrescine [periplasm] <-> Ornithine [periplasm] + Putrescine [cytosol] | several | - | - | -
Arginine/ornithine antiporter (periplasm) | L-Arginine [periplasm] + Ornithine [cytosol] <-> L-Arginine [cytosol] + Ornithine [periplasm] | several | - | - | -
Arginine/agmatine antiport (periplasm) | Agmatine [cytosol] + L-Arginine [periplasm] <-> Agmatine [periplasm] + L-Arginine [cytosol] | several | - | - | -
L-arginine transport out via proton antiport (cytoplasm to periplasm) | L-Arginine [cytosol] + H+ [periplasm] -> L-Arginine [periplasm] + H+ [cytosol] | several | - | - | -
L-arginine transport via ABC system (periplasm) | L-Arginine [periplasm] + ATP [cytosol] + H2O [cytosol] -> ADP [cytosol] + L-Arginine [cytosol] + H+ [cytosol] + Phosphate [cytosol] | several | 3.6.3.21 | - | -
L lysine transport in via proton symport  periplasm | L-Arginine [periplasm] + H+ [periplasm] -> L-Arginine [cytosol] + H+ [cytosol] | several | - | - | -
Ornithine transport via ABC system (periplasm) | ATP [cytosol] + H2O [cytosol] + Ornithine [periplasm] -> ADP [cytosol] + H+ [cytosol] + Ornithine [cytosol] + Phosphate [cytosol] | several | 3.6.3.21 | - | -
Putrescine transport in via proton symport | H+ [periplasm] + Putrescine [periplasm] -> H+ [cytosol] + Putrescine [cytosol] | several | - | - | -
Pyridoxamine import | Pyridoxamine [periplasm] -> Pyridoxamine [cytosol] | several | - | - | -
Pyridoxine import | Pyridoxine [periplasm] -> Pyridoxine [cytosol] | several | - | - | -
Pyridoxal import | Pyridoxal [periplasm] -> Pyridoxal [cytosol] | several | - | - | -
Pyruvate reversible transport via proton symport (periplasm) | H+ [periplasm] + Pyruvate [periplasm] -> H+ [cytosol] + Pyruvate [cytosol] | several | - | - | -
Pyruvate transport via sodium symport | Sodium [periplasm] + Pyruvate [periplasm] -> Sodium [cytosol] + Pyruvate [cytosol] | several | - | - | -
P methyltoluene passive diffusion | P-methyltoluene [periplasm] -> P-methyltoluene [cytosol] | several | - | - | -
Quinate transport (periplasm) | Quinate [periplasm] <-> Quinate [cytosol] | several | - | - | -
Quinateproton symport transport | H+ [periplasm] + Quinate [periplasm] -> H+ [cytosol] + Quinate [cytosol] | several | - | - | -
R 3 Hydroxy acid transport diffusion C100   periplasm | 3 hydroxydecanoic acid [periplasm] <-> 3 hydroxydecanoic acid [cytosol] | several | - | - | -
R 3 Hydroxy acid transport diffusion C101   periplasm | 3 Hydroxy 4Z decenic acid [periplasm] <-> 3 Hydroxy 4Z decenic acid [cytosol] | several | - | - | -
R 3 Hydroxy acid transport diffusion C120   periplasm | 3 Hydroxydodecanoic acid [periplasm] <-> 3 Hydroxydodecanoic acid [cytosol] | several | - | - | -
R 3 Hydroxy acid transport diffusion C121d6   periplasm | 3 Hydroxydodecanoic 6 en acid [periplasm] <-> 3 Hydroxydodecanoic 6 en acid [cytosol] | several | - | - | -
R 3 Hydroxy acid transport diffusion C121   periplasm | 3 Hydroxydodecanoic 5 en acid [periplasm] <-> 3 Hydroxydodecanoic 5 en acid [cytosol] | several | - | - | -
R 3 Hydroxy acid transport diffusion C140   periplasm | 3 Hydroxytetradecanoic acid [periplasm] <-> 3 Hydroxytetradecanoic acid [cytosol] | several | - | - | -
R 3 Hydroxy acid transport diffusion C141   periplasm | 3 hydroxy 5Z tetradecenic acid [periplasm] <-> 3 hydroxy 5Z tetradecenic acid [cytosol] | several | - | - | -
R 3 Hydroxy acid transport diffusion C141   periplasm | 3 hydroxy cis myristol 7 en [periplasm] <-> 3 hydroxy cis myristol 7 en [cytosol] | several | - | - | -
R 3 Hydroxy acid transport diffusion C142   periplasm | 3 hydroxy 5Z 8Z tetradecedienic acid [periplasm] <-> 3 hydroxy 5Z 8Z tetradecedienic acid [cytosol] | several | - | - | -
R 3 Hydroxy acid transport diffusion C160   periplasm | 3 Hydroxyhexadecanoic acid [periplasm] <-> 3 Hydroxyhexadecanoic acid [cytosol] | several | - | - | -
R 3 Hydroxy acid transport diffusion C50   periplasm | 3 Hydroxypentanoic acid [periplasm] <-> 3 Hydroxypentanoic acid [cytosol] | several | - | - | -
R 3 Hydroxy acid transport diffusion C60   periplasm | 3 hydroxyhexanoic acid [periplasm] <-> 3 hydroxyhexanoic acid [cytosol] | several | - | - | -
R 3 Hydroxy acid transport diffusion C70   periplasm | 3 hydroxyheptanoic acid [periplasm] <-> 3 hydroxyheptanoic acid [cytosol] | several | - | - | -
R 3 Hydroxy acid transport diffusion C80   periplasm | 3 hydroxyoctanoic acid [periplasm] <-> 3 hydroxyoctanoic acid [cytosol] | several | - | - | -
R 3 Hydroxy acid transport diffusion C90   periplasm | 3 hydroxynonanoic acid [periplasm] <-> 3 hydroxynonanoic acid [cytosol] | several | - | - | -
R 3 Hydroxyphenyl acid transport diffusion C100   periplasm | 3 Hydroxy 10 phenyldecanoic acid [periplasm] <-> 3 Hydroxy 10 phenyldecanoic acid [cytosol] | several | - | - | -
R 3 Hydroxyphenyl acid transport diffusion C40   periplasm | 3 Hydroxyphenylbutanoic acid [periplasm] <-> 3 Hydroxyphenylbutanoic acid [cytosol] | several | - | - | -
R 3 Hydroxyphenyl acid transport diffusion C50   periplasm | 3 Hydroxy 5 phenylpentanoic acic [periplasm] <-> 3 Hydroxy 5 phenylpentanoic acic [cytosol] | several | - | - | -
R 3 Hydroxyphenyl acid transport diffusion C60   periplasm | 3 Hydroxy 6 phenylhexanoic acid [periplasm] <-> 3 Hydroxy 6 phenylhexanoic acid [cytosol] | several | - | - | -
R 3 Hydroxyphenyl acid transport diffusion C70   periplasm | 3 Hydroxy 7 phenylheptanoic acid [periplasm] <-> 3 Hydroxy 7 phenylheptanoic acid [cytosol] | several | - | - | -
R 3 Hydroxyphenyl acid transport diffusion C80   periplasm | 3 Hydroxy 8 phenyloctanoic acid [periplasm] <-> 3 Hydroxy 8 phenyloctanoic acid [cytosol] | several | - | - | -
R 3 Hydroxyphenyl acid transport diffusion C90   periplasm | 3 Hydroxy 9 phenylnonanoic acid [periplasm] <-> 3 Hydroxy 9 phenylnonanoic acid [cytosol] | several | - | - | -
R 3 Hydroxyacetylthio acid transport diffusion C40   periplasm | 3 Hydroxy 4 acetylthiobutanoic acid [periplasm] <-> 3 Hydroxy 4 acetylthiobutanoic acid [cytosol] | several | - | - | -
R 3 Hydroxyacetylthio acid transport diffusion C60   periplasm | 3 Hydroxy 6acetylthiohexanoic acid [periplasm] <-> 3 Hydroxy 6acetylthiohexanoic acid [cytosol] | several | - | - | -
D-ribose transport via ABC system (periplasm) | ATP [cytosol] + H2O [cytosol] + D-Ribose [periplasm] -> ADP [cytosol] + H+ [cytosol] + Phosphate [cytosol] + D-Ribose [cytosol] | several | 3.6.3.17 | - | -
L-rhamnose transport via proton symport (periplasm) | H+ [periplasm] + L-Rhamnose [periplasm] -> H+ [cytosol] + L-Rhamnose [cytosol] | several | - | - | -
Salmochelin S4 transport via ABC system periplasm | ATP [cytosol] + H2O [cytosol] + Salmochelin-S4 [cytosol] -> ADP [cytosol] + H+ [cytosol] + Phosphate [cytosol] + Salmochelin-S4 [periplasm] | several | - | - | -
Salmochelin SX facilitated transport periplasm | Salmochelin-SX [periplasm] <-> Salmochelin-SX [cytosol] | several | - | - | -
Shikimate transport in via proton symport (periplasm) | H+ [periplasm] + Shikimate [periplasm] -> H+ [cytosol] + Shikimate [cytosol] | several | - | - | -
Sulfite transport via ABC system (periplasm) | ATP [cytosol] + H2O [cytosol] + Sulfite [periplasm] -> ADP [cytosol] + H+ [cytosol] + Phosphate [cytosol] + Sulfite [cytosol] | several | - | - | -
Sulfate transport via sodium symport | Sodium [periplasm] + Sulfate [periplasm] -> Sodium [cytosol] + Sulfate [cytosol] | several | - | - | -
Sulfoacetate transport via ABC system (periplasm) | ATP [cytosol] + H2O [cytosol] + Sulfoacetate [periplasm] -> ADP [cytosol] + H+ [cytosol] + Phosphate [cytosol] + Sulfoacetate [cytosol] | several | - | - | -
T4HCINNM transport via diffusion  periplasm | Trans 4 Hydroxycinnamate [periplasm] <-> Trans 4 Hydroxycinnamate [cytosol] | several | - | - | -
D-tartrate transport via proton symport (3 H) (periplasm) | 3 H+ [periplasm] + D-tartrate [periplasm] -> 3 H+ [cytosol] + D-tartrate [cytosol] | several | - | - | -
Taurine transport via ABC system (periplasm) | ATP [cytosol] + H2O [cytosol] + Taurine [periplasm] -> ADP [cytosol] + H+ [cytosol] + Phosphate [cytosol] + Taurine [cytosol] | several | 3.6.3.36 | - | -
Thiocyanate transport via diffusion  periplasm to periplasm | Thiocyanate [periplasm] <-> Thiocyanate [cytosol] | several | - | - | -
Thymidine transport in via proton symport (periplasm) | H+ [periplasm] + Thymidine [periplasm] -> H+ [cytosol] + Thymidine [cytosol] | several | - | - | -
Thiamine transport via ABC system (periplasm) | ATP [cytosol] + H2O [cytosol] + Thiamin [periplasm] -> ADP [cytosol] + H+ [cytosol] + Phosphate [cytosol] + Thiamin [cytosol] | several | - | - | -
Trinitrotoluene transport via diffusion  periplasm to cytosol  irreversible | 2 4 6 Trinitrotoluene [periplasm] -> 2 4 6 Trinitrotoluene [cytosol] | several | - | - | -
Toluene transport in via proton symport | H+ [periplasm] + Toluene [periplasm] -> H+ [cytosol] + Toluene [cytosol] | several | - | - | -
Toluene transport via diffusion | Toluene [periplasm] -> Toluene [cytosol] | several | - | - | -
Tetracycline transport | H+ [periplasm] + Tetracycline [periplasm] -> H+ [cytosol] + Tetracycline [cytosol] | several | - | - | -
Uric acid transporter | H+ [periplasm] + Urate [periplasm] -> H+ [cytosol] + Urate [cytosol] | several | - | - | -
Urea reversible transport via proton symport  2 H | 2 H+ [periplasm] + Urea [periplasm] -> 2 H+ [cytosol] + Urea [cytosol] | several | - | - | -
Urea transport via facilitate diffusion (periplasm) | Urea [periplasm] <-> Urea [cytosol] | several | - | - | -
Uridine transport in via proton symport (periplasm) | H+ [periplasm] + Uridine [periplasm] -> H+ [cytosol] + Uridine [cytosol] | several | - | - | -
Vanillateproton symport transport | H+ [periplasm] + Vanillate [periplasm] -> H+ [cytosol] + Vanillate [cytosol] | several | - | - | -
Vanillinproton symport transport | H+ [periplasm] + Vanillin [periplasm] -> H+ [cytosol] + Vanillin [cytosol] | several | - | - | -
Xanthine transport in via proton symport (periplasm) | H+ [periplasm] + Xanthine [periplasm] -> H+ [cytosol] + Xanthine [cytosol] | several | - | - | -
Xanthine reversible transport (periplasm) | Xanthine [periplasm] <-> Xanthine [cytosol] | several | - | - | -
Xanthosine transport via proton symport (periplasm) | H+ [periplasm] + Xanthosine [periplasm] -> H+ [cytosol] + Xanthosine [cytosol] | several | - | - | -
L-xylulose transport in via proton symport (periplasm) | H+ [periplasm] + L-Xylulose [periplasm] -> H+ [cytosol] + L-Xylulose [cytosol] | several | - | - | -
D-xylose transport via ABC system (periplasm) | ATP [cytosol] + H2O [cytosol] + D-Xylose [periplasm] -> ADP [cytosol] + H+ [cytosol] + Phosphate [cytosol] + D-Xylose [cytosol] | several | - | - | -
D-xylose transport in via proton symport (periplasm) | H+ [periplasm] + D-Xylose [periplasm] -> H+ [cytosol] + D-Xylose [cytosol] | several | - | - | -
4-hydroxybenzoate transport out via antiporter | 4-Hydroxybenzoate [cytosol] + H+ [periplasm] -> 4-Hydroxybenzoate [periplasm] + H+ [cytosol] | several | - | - | -
UHBZ1t LPAREN pp RPAREN | 4-Hydroxybenzoate [periplasm] + H+ [periplasm] -> 4-Hydroxybenzoate [cytosol] + H+ [cytosol] | several | - | - | -
Autoinducer-2 ABC transporter | ATP [cytosol] + H2O [cytosol] + (2R,4S)-2-methyl-2,3,3,4-tetrahydroxytetrahydrofuran [periplasm] -> ADP [cytosol] + H+ [cytosol] + (2R,4S)-2-methyl-2,3,3,4-tetrahydroxytetrahydrofuran [cytosol] + Phosphate [cytosol] | several | - | - | -
Quorum signal AI-2 exporter | (2R,4S)-2-methyl-2,3,3,4-tetrahydroxytetrahydrofuran [cytosol] -> (2R,4S)-2-methyl-2,3,3,4-tetrahydroxytetrahydrofuran [periplasm] | several | - | - | -
L-alanine transport via ABC system (periplasm) | L-Alanine [periplasm] + ATP [cytosol] + H2O [cytosol] -> ADP [cytosol] + L-Alanine [cytosol] + H+ [cytosol] + Phosphate [cytosol] | several | - | - | -
L-alanine export via facilited diffusion | L-Alanine [cytosol] -> L-Alanine [periplasm] | several | - | - | -
L-alanine transport in via proton symport (periplasm) | L-Alanine [periplasm] + H+ [periplasm] -> L-Alanine [cytosol] + H+ [cytosol] | several | - | - | -
L-alanine transport in via sodium symport (periplasm) | L-Alanine [periplasm] + Sodium [periplasm] -> L-Alanine [cytosol] + Sodium [cytosol] | several | - | - | -
L-arabinose transport via ABC system (periplasm) | L-Arabinose [periplasm] + ATP [cytosol] + H2O [cytosol] -> ADP [cytosol] + L-Arabinose [cytosol] + H+ [cytosol] + Phosphate [cytosol] | several | 3.6.3.17 | - | -
L-arabinose transport via proton antiport (periplasm) | L-Arabinose [cytosol] + H+ [periplasm] -> L-Arabinose [periplasm] + H+ [cytosol] | several | - | - | -
L-arabinose transport via proton symport (periplasm) | L-Arabinose [periplasm] + H+ [periplasm] -> L-Arabinose [cytosol] + H+ [cytosol] | several | - | - | -
Arsenate reversible transport via symport (periplasm) | Arsenate [periplasm] + H+ [periplasm] -> Arsenate [cytosol] + H+ [cytosol] | several | - | - | -
Arsenate transporter via sodium antiport (periplasm) | Arsenate [cytosol] + Sodium [periplasm] -> Arsenate [periplasm] + Sodium [cytosol] | several | - | - | -
Calcium transport via ABC system (periplasm) | ATP [cytosol] + Calcium [cytosol] + H2O [cytosol] -> ADP [cytosol] + Calcium [periplasm] + H+ [cytosol] + Phosphate [cytosol] | several | 3.6.3, 3.6.3.8 | - | -
Calcium transport via ABC system (periplasm) | ATP [cytosol] + Calcium [periplasm] + H2O [cytosol] -> ADP [cytosol] + Calcium [cytosol] + H+ [cytosol] + Phosphate [cytosol] | several | 3.6.3, 3.6.3.8 | - | -
Lysine/Cadaverine antiporter (periplasm) | 1,5-Diaminopentane [cytosol] + H+ [periplasm] + L-Lysine [periplasm] -> 1,5-Diaminopentane [periplasm] + H+ [cytosol] + L-Lysine [cytosol] | several | - | - | -
L-lysine transport out via proton antiport (cytoplasm to periplasm) | H+ [periplasm] + L-Lysine [cytosol] -> H+ [cytosol] + L-Lysine [periplasm] | several | - | - | -
L-lysine transport via ABC system (periplasm) | ATP [cytosol] + H2O [cytosol] + L-Lysine [periplasm] -> ADP [cytosol] + H+ [cytosol] + L-Lysine [cytosol] + Phosphate [cytosol] | several | 3.6.3.21 | - | -
L-lysine transport in via proton symport (periplasm) | H+ [periplasm] + L-Lysine [periplasm] -> H+ [cytosol] + L-Lysine [cytosol] | several | - | - | -
Cadmium (Cd+2) transport out via proton antiport (periplasm) | Cadmium [cytosol] + H+ [periplasm] + Potassium [periplasm] -> Cadmium [periplasm] + H+ [cytosol] + Potassium [cytosol] | several | - | - | -
Ammonium transport out via K+ antiport (periplasm) | Potassium [cytosol] + Ammonium [periplasm] -> Potassium [periplasm] + Ammonium [cytosol] | several | - | - | -
Cobalt transport out via proton antiporter (periplasm) | Co2+ [cytosol] + H+ [periplasm] + Potassium [periplasm] -> Co2+ [periplasm] + H+ [cytosol] + Potassium [cytosol] | several | - | - | -
Iron(II) transport out via antiport (periplasm) | Fe2+ [cytosol] + H+ [periplasm] + Potassium [periplasm] -> Fe2+ [periplasm] + H+ [cytosol] + Potassium [cytosol] | several | - | - | -
Iron (II) transport via ABC system (GTP) (periplasm) | Fe2+ [periplasm] + GTP [cytosol] + H2O [cytosol] -> Fe2+ [cytosol] + GDP [cytosol] + H+ [cytosol] + Phosphate [cytosol] | several | - | - | -
H+/K+ gastric/non-gastric P-ATPase and ABC ATPase (periplasm) | ATP [cytosol] + H2O [cytosol] + Potassium [periplasm] -> ADP [cytosol] + H+ [periplasm] + Potassium [cytosol] + Phosphate [cytosol] | several | 3.6.3.10, 3.6.3.12 | - | -
Nickel transport out via antiport (periplasm) | H+ [periplasm] + Potassium [periplasm] + Nickel [cytosol] -> H+ [cytosol] + Potassium [cytosol] + Nickel [periplasm] | several | - | - | -
Zinc transport out via antiport (periplasm) | H+ [periplasm] + Potassium [periplasm] + Zinc [cytosol] -> H+ [cytosol] + Potassium [cytosol] + Zinc [periplasm] | several | - | - | -
Choline transport via ABC system (periplasm) | ATP [cytosol] + Choline [periplasm] + H2O [cytosol] -> ADP [cytosol] + Choline [cytosol] + H+ [cytosol] + Phosphate [cytosol] | several | - | - | -
Choline transport via proton antiport (periplasm) | Choline [cytosol] + H+ [periplasm] -> Choline [periplasm] + H+ [cytosol] | several | - | - | -
Choline transport via proton symport (periplasm) | Choline [periplasm] + H+ [periplasm] -> Choline [cytosol] + H+ [cytosol] | several | - | - | -
Choline  sodium cotransport | Choline [periplasm] + Sodium [periplasm] -> Choline [cytosol] + Sodium [cytosol] | several | - | - | -
D-carnitine transport via ABC system (periplasm) | ATP [cytosol] + D-Carnitine [periplasm] + H2O [cytosol] -> ADP [cytosol] + D-Carnitine [cytosol] + H+ [cytosol] + Phosphate [cytosol] | several | - | - | -
L-carnitine/D-carnitine antiporter (periplasm) | D-Carnitine [cytosol] + L-Carnitine [periplasm] -> D-Carnitine [periplasm] + L-Carnitine [cytosol] | several | - | - | -
D-carnitine outward transport (H+ antiport) | D-Carnitine [periplasm] + H+ [periplasm] -> D-Carnitine [cytosol] + H+ [cytosol] | several | - | - | -
Chromate transport via ABC system (periplasm) | ATP [cytosol] + Chromate [periplasm] + H2O [cytosol] -> ADP [cytosol] + Chromate [cytosol] + H+ [cytosol] + Phosphate [cytosol] | several | - | - | -
Chromate transport out via proton antiport (cytoplasm to periplasm) | Chromate [cytosol] + H+ [periplasm] -> Chromate [periplasm] + H+ [cytosol] | several | - | - | -
L cystine uptake via ABC system periplasm | ATP [cytosol] + L Cystine [periplasm] + H2O [cytosol] -> ADP [cytosol] + L Cystine [cytosol] + H+ [cytosol] + Phosphate [cytosol] | several | 3.6.3.21 | - | -
Cystine efflux transport | L Cystine [cytosol] -> L Cystine [periplasm] | several | - | - | -
L-cysteine export via ABC system (cytoplasm to periplasm) | ATP [cytosol] + L-Cysteine [cytosol] + H2O [cytosol] -> ADP [cytosol] + L-Cysteine [periplasm] + H+ [cytosol] + Phosphate [cytosol] | several | 3.6.3.21 | - | -
L-cysteine uptake via ABC system (periplasm) | ATP [cytosol] + L-Cysteine [periplasm] + H2O [cytosol] -> ADP [cytosol] + L-Cysteine [cytosol] + H+ [cytosol] + Phosphate [cytosol] | several | 3.6.3.21 | - | -
L-cysteine export via facilitated transport | L-Cysteine [cytosol] -> L-Cysteine [periplasm] | several | - | - | -
D-arabinose transport via ABC system (periplasm) | D Arabinose [periplasm] + ATP [cytosol] + H2O [cytosol] -> ADP [cytosol] + D Arabinose [cytosol] + H+ [cytosol] + Phosphate [cytosol] | several | - | - | -
D-arabinose transport via proton antiport (periplasm) | D Arabinose [cytosol] + H+ [periplasm] -> D Arabinose [periplasm] + H+ [cytosol] | several | - | - | -
D-arabinose transport via proton symport (periplasm) | D Arabinose [periplasm] + H+ [periplasm] -> D Arabinose [cytosol] + H+ [cytosol] | several | - | - | -
Formate transport via proton symport (uptake only, periplasm) | Formate [periplasm] + H+ [periplasm] -> Formate [cytosol] + H+ [cytosol] | several | - | - | -
Formate transport via diffusion (cytoplasm to periplasm) | Formate [cytosol] -> Formate [periplasm] | several | - | - | -
Oxalate:Formate antiporter (periplasm) | Formate [cytosol] + Oxalate [periplasm] <-> Formate [periplasm] + Oxalate [cytosol] | several | - | - | -
OxalateH antiporter  periplasm | H+ [periplasm] + Oxalate [cytosol] -> H+ [cytosol] + Oxalate [periplasm] | several | - | - | -
Glycine betaine transport via ABC system (periplasm) | ATP [cytosol] + Glycine betaine [periplasm] + H2O [cytosol] -> ADP [cytosol] + Glycine betaine [cytosol] + H+ [cytosol] + Phosphate [cytosol] | several | - | - | -
Glycine betaine transport via proton antiport (periplasm) | Glycine betaine [cytosol] + H+ [periplasm] -> Glycine betaine [periplasm] + H+ [cytosol] | several | - | - | -
Glycine betaine transport via proton symport (periplasm) | Glycine betaine [periplasm] + H+ [periplasm] -> Glycine betaine [cytosol] + H+ [cytosol] | several | - | - | -
Betaine transport  sodium symport | Glycine betaine [periplasm] + Sodium [periplasm] -> Glycine betaine [cytosol] + Sodium [cytosol] | several | - | - | -
Glycine transport in via proton symport (periplasm) | Glycine [periplasm] + H+ [periplasm] -> Glycine [cytosol] + H+ [cytosol] | several | - | - | -
Glycine transport via facillitated diffusion | Glycine [cytosol] <-> Glycine [periplasm] | several | - | - | -
Glycine transport in via sodium symport (periplasm) | Glycine [periplasm] + Sodium [periplasm] -> Glycine [cytosol] + Sodium [cytosol] | several | - | - | -
Guanosine transport in via proton symport (periplasm) | Guanosine [periplasm] + H+ [periplasm] -> Guanosine [cytosol] + H+ [cytosol] | several | - | - | -
Guanosine transport out via proton antiport (periplasm) | Guanosine [cytosol] + H+ [periplasm] -> Guanosine [periplasm] + H+ [cytosol] | several | - | - | -
Glutathione export via ABC system (cytoplasm to periplasm) | ATP [cytosol] + Reduced glutathione [cytosol] + H2O [cytosol] -> ADP [cytosol] + Reduced glutathione [periplasm] + H+ [cytosol] + Phosphate [cytosol] | several | - | - | -
Reduced glutathione via ABC system (periplasm) | ATP [cytosol] + Reduced glutathione [periplasm] + H2O [cytosol] -> ADP [cytosol] + Reduced glutathione [cytosol] + H+ [cytosol] + Phosphate [cytosol] | several | - | - | -
L-homoserineserine efflux via proton symport | H+ [periplasm] + L-Homoserine [cytosol] -> H+ [cytosol] + L-Homoserine [periplasm] | several | - | - | -
L homoserine via proton symport | H+ [periplasm] + L-Homoserine [periplasm] -> H+ [cytosol] + L-Homoserine [cytosol] | several | - | - | -
L-isoleucine transport via ABC system (periplasm) | ATP [cytosol] + H2O [cytosol] + L-Isoleucine [periplasm] -> ADP [cytosol] + H+ [cytosol] + L-Isoleucine [cytosol] + Phosphate [cytosol] | several | - | - | -
L-isoleucine transport out via proton antiport (periplasm) | H+ [periplasm] + L-Isoleucine [cytosol] -> H+ [cytosol] + L-Isoleucine [periplasm] | several | - | - | -
L-isoleucine reversible transport via proton symport (periplasm) | H+ [periplasm] + L-Isoleucine [periplasm] -> H+ [cytosol] + L-Isoleucine [cytosol] | several | - | - | -
Inosine transport in via proton symport (periplasm) | H+ [periplasm] + Inosine [periplasm] -> H+ [cytosol] + Inosine [cytosol] | several | - | - | -
Inosine transport out via proton antiport (perisplasm) | H+ [periplasm] + Inosine [cytosol] -> H+ [cytosol] + Inosine [periplasm] | several | - | - | -
Lactose transport via proton aniport (periplasm) | H+ [periplasm] + Lactose [cytosol] -> H+ [cytosol] + Lactose [periplasm] | several | - | - | -
Lactose transport via proton symport (periplasm) | H+ [periplasm] + Lactose [periplasm] -> H+ [cytosol] + Lactose [cytosol] | several | - | - | -
L-leucine transport via ABC system (periplasm) | ATP [cytosol] + H2O [cytosol] + L-Leucine [periplasm] -> ADP [cytosol] + H+ [cytosol] + L-Leucine [cytosol] + Phosphate [cytosol] | several | - | - | -
L-leucine transport out via proton antiport (periplasm) | H+ [periplasm] + L-Leucine [cytosol] -> H+ [cytosol] + L-Leucine [periplasm] | several | - | - | -
L-leucine reversible transport via proton symport (periplasm) | H+ [periplasm] + L-Leucine [periplasm] -> H+ [cytosol] + L-Leucine [cytosol] | several | - | - | -
Melibiose transport in via symport (periplasm) | H+ [periplasm] + Melibiose [periplasm] -> H+ [cytosol] + Melibiose [cytosol] | several | - | - | -
Melibiose transport in via antiport (periplasm) | H+ [periplasm] + Melibiose [cytosol] -> H+ [cytosol] + Melibiose [periplasm] | several | - | - | -
L-methionine transport via ABC system (periplasm) | ATP [cytosol] + H2O [cytosol] + L-Methionine [periplasm] -> ADP [cytosol] + H+ [cytosol] + L-Methionine [cytosol] + Phosphate [cytosol] | several | - | - | -
L-methionine tranport out via proton antiport (periplasm) | H+ [periplasm] + L-Methionine [cytosol] -> H+ [cytosol] + L-Methionine [periplasm] | several | - | - | -
Manganese transport in via permease (no H+) | Manganese [cytosol] -> Manganese [periplasm] | several | - | - | -
Manganese (Mn+2) transport in via proton symport (periplasm) | H+ [periplasm] + Manganese [periplasm] -> H+ [cytosol] + Manganese [cytosol] | several | - | - | -
Protoheme transport via ABC system  periplasm to cytosol | ATP [cytosol] + H2O [cytosol] + Protoheme [periplasm] -> ADP [cytosol] + H+ [cytosol] + Protoheme [cytosol] + Phosphate [cytosol] | several | - | - | -
Protoheme transport via ABC system (periplasm) | ATP [cytosol] + H2O [cytosol] + Protoheme [cytosol] -> ADP [cytosol] + H+ [cytosol] + Protoheme [periplasm] + Phosphate [cytosol] | several | 3.6.3.41 | - | -
L-phenylalanine reversible transport via proton symport (periplasm) | H+ [periplasm] + L-Phenylalanine [periplasm] -> H+ [cytosol] + L-Phenylalanine [cytosol] | several | - | - | -
L-phenylalanine transport out (periplasm) | L-Phenylalanine [cytosol] -> L-Phenylalanine [periplasm] | several | - | - | -
L-serine reversible transport via proton symport (periplasm) | H+ [periplasm] + L-Serine [periplasm] -> H+ [cytosol] + L-Serine [cytosol] | several | - | - | -
L-serine export via facilitated transport | L-Serine [cytosol] -> L-Serine [periplasm] | several | - | - | -
L-serine via sodium symport (periplasm) | Sodium [periplasm] + L-Serine [periplasm] -> Sodium [cytosol] + L-Serine [cytosol] | several | - | - | -
Spermidine transport via ABC system (periplasm) | ATP [cytosol] + H2O [cytosol] + Spermidine [periplasm] -> ADP [cytosol] + H+ [cytosol] + Phosphate [cytosol] + Spermidine [cytosol] | several | 3.6.3.31 | - | -
Spermidine transport out via proton antiport (periplasm) | H+ [periplasm] + Spermidine [cytosol] -> H+ [cytosol] + Spermidine [periplasm] | several | - | - | -
L-threonine transport via ABC system (periplasm) | ATP [cytosol] + H2O [cytosol] + L-Threonine [periplasm] -> ADP [cytosol] + H+ [cytosol] + Phosphate [cytosol] + L-Threonine [cytosol] | several | - | - | -
L-threonine efflux transport via proton antiport (periplasm) | H+ [periplasm] + L-Threonine [cytosol] -> H+ [cytosol] + L-Threonine [periplasm] | several | - | - | -
L-threonine reversible transport via proton symport (periplasm) | H+ [periplasm] + L-Threonine [periplasm] -> H+ [cytosol] + L-Threonine [cytosol] | several | - | - | -
L-threonine  via sodium symport (periplasm) | Sodium [periplasm] + L-Threonine [periplasm] -> Sodium [cytosol] + L-Threonine [cytosol] | several | - | - | -
Thymine transport out via proton antiport (periplasm) | H+ [periplasm] + Thymine [cytosol] -> H+ [cytosol] + Thymine [periplasm] | several | - | - | -
Thymine transport out via proton antiport  periplasm | H+ [periplasm] + Thymine [periplasm] -> H+ [cytosol] + Thymine [cytosol] | several | - | - | -
L-tryptophan reversible transport via proton symport (periplasm) | H+ [periplasm] + L-Tryptophan [periplasm] -> H+ [cytosol] + L-Tryptophan [cytosol] | several | - | - | -
L-tryptophan transport out (periplasm) | L-Tryptophan [cytosol] -> L-Tryptophan [periplasm] | several | - | - | -
L-tyrosine reversible transport via proton symport (periplasm) | H+ [periplasm] + L-Tyrosine [periplasm] -> H+ [cytosol] + L-Tyrosine [cytosol] | several | - | - | -
L-tyrosine transport out (periplasm) | L-Tyrosine [cytosol] -> L-Tyrosine [periplasm] | several | - | - | -
Uracil transport in via proton symport (periplasm) | H+ [periplasm] + Uracil [periplasm] -> H+ [cytosol] + Uracil [cytosol] | several | - | - | -
Uracil export via facillitated diffusion (periplasm) | Uracil [cytosol] -> Uracil [periplasm] | several | - | - | -
L-valine transport via ABC system (periplasm) | ATP [cytosol] + H2O [cytosol] + L-Valine [periplasm] -> ADP [cytosol] + H+ [cytosol] + Phosphate [cytosol] + L-Valine [cytosol] | several | - | - | -
L-valine transport out via proton antiport (periplasm) | H+ [periplasm] + L-Valine [cytosol] -> H+ [cytosol] + L-Valine [periplasm] | several | - | - | -
L-valine reversible transport via proton symport (periplasm) | H+ [periplasm] + L-Valine [periplasm] -> H+ [cytosol] + L-Valine [cytosol] | several | - | - | -

Subsystem: Transport, Inner Membrane